Terpenoid backbone biosynthesis - Rhodococcus sp. W8901
KEGG pathway rhwq00900
Organism: Rhodococcus sp. W8901 (Prokaryotes > Bacteria > Actinomycetota > Rhodococcus)
Genes are placed on KEGG's reference pathway by orthology. The organism may not use every step.
Only part of this genome's gene assignments is listed here.
Class: Metabolism > Metabolism of terpenoids and polyketides

[C10-C20 isoprenoid biosynthesis, bacteria (module M00364, partly present)]
Step 1: Dimethylallyl diphosphate + Isopentenyl diphosphate => Geranyl diphosphate. Dimethylallyl diphosphate + Isopentenyl diphosphate <=> Diphosphate + Geranyl diphosphate (R01658, EC 2.5.1.1). Catalysed by geranylgeranyl diphosphate synthase, type I: HUN07_16235.
Step 2: Geranyl diphosphate + Isopentenyl diphosphate => trans,trans-Farnesyl diphosphate. Geranyl diphosphate + Isopentenyl diphosphate <=> Diphosphate + trans,trans-Farnesyl diphosphate (R02003, EC 2.5.1.10). Catalysed by geranylgeranyl diphosphate synthase, type I: HUN07_16235.
Step 3: trans,trans-Farnesyl diphosphate + Isopentenyl diphosphate => Geranylgeranyl diphosphate. trans,trans-Farnesyl diphosphate + Isopentenyl diphosphate <=> Diphosphate + Geranylgeranyl diphosphate (R02061, EC 2.5.1.29). Catalysed by geranylgeranyl diphosphate synthase, type I: HUN07_16235.

[Further reactions]
  Acetyl-CoA <=> Acetoacetyl-CoA. 2 Acetyl-CoA <=> CoA + Acetoacetyl-CoA (R00238, EC 2.3.1.9). Catalysed by acetyl-CoA C-acetyltransferase: HUN07_15820.
  2-C-Methyl-D-erythritol 2,4-cyclodiphosphate => 1-Hydroxy-2-methyl-2-butenyl 4-diphosphate. 2-C-Methyl-D-erythritol 2,4-cyclodiphosphate + 2 Reduced ferredoxin <=> 1-Hydroxy-2-methyl-2-butenyl 4-diphosphate + H2O + 2 Oxidized ferredoxin (R08689, EC 1.17.7.1). Catalysed by (E)-4-hydroxy-3-methylbut-2-enyl-diphosphate synthase: ispG (HUN07_10570).
  2-C-Methyl-D-erythritol 2,4-cyclodiphosphate => 1-Hydroxy-2-methyl-2-butenyl 4-diphosphate. 1-Hydroxy-2-methyl-2-butenyl 4-diphosphate + H2O + Oxidized flavodoxin <=> 2-C-Methyl-D-erythritol 2,4-cyclodiphosphate + Reduced flavodoxin (R10859, EC 1.17.7.3). Catalysed by (E)-4-hydroxy-3-methylbut-2-enyl-diphosphate synthase: ispG.
  trans,trans-Farnesyl diphosphate => di-trans,poly-cis-Undecaprenyl diphosphate. trans,trans-Farnesyl diphosphate + 8 Isopentenyl diphosphate <=> di-trans,poly-cis-Undecaprenyl diphosphate + 8 Diphosphate (R06447, EC 2.5.1.31). Catalysed by undecaprenyl diphosphate synthase: HUN07_17025.
